Cell wall biosynthesis in Clostridium sp.
Subsystem of Clostridium sp. L2-50 (cgj-tang/MAMBO_MCMC_run), a genome-scale metabolic model of Clostridium sp.. It holds 7 reactions and 7 genes.
The model file names no subsystems; reactions are grouped by the subsystem or pathway that their identifiers have in BiGG, VMH, KEGG or MetaCyc, so a group may be only a fragment of its pathway.

reaction | equation | compartment | EC | gene rule | PMID
CDPGLYCGPT: CDP-glycerol polyglycerophosphate glycerophosphotransferase | N-Acetyl-beta-D-mannosaminyl-1,4-N-acetyl-D- glucosaminyldiphosphoundecaprenol + 45 CDPglycerol <=> 45 CMP + 45 H+ + Prenol-45n teichoic acid | cytosol | - | 0000000.0.peg.2073 | -
TECAUE: Teichoic acid unsubstituted export | Peptidoglycan polymer (n-1 subunits) + Prenol-45n teichoic acid <=> glycerol teichoic acid (n=45), linked, unsubstituted + Undecaprenyl phosphate | cytosol | - | 0000000.0.peg.1095 or (0000000.0.peg.2088 and 0000000.0.peg.680) | -
TECAAE: Teichoic acid D-alanine substituted export | Peptidoglycan polymer (n-1 subunits) + Prenol-45n teichoic acid-alanine substituted <=> glycerol teichoic acid (n=45), linked, D-ala substituted + Undecaprenyl phosphate | cytosol | - | 0000000.0.peg.1095 or (0000000.0.peg.2088 and 0000000.0.peg.680) | -
TECAGE: Teichoic acid glucose substituted export | Peptidoglycan polymer (n-1 subunits) + Prenol-45n teichoic acid-glucose substituted <=> glycerol teichoic acid (n=45), linked, glucose substituted + Undecaprenyl phosphate | cytosol | - | 0000000.0.peg.1095 or (0000000.0.peg.2088 and 0000000.0.peg.680) | -
HDG3PACT: Hexadecanoyl(palmitoyl)-glycerol-3-phosphate O-acyltransferase | Glycerol 3-phosphate + fa6coa,Iso-C16:0 CoA Isohexadecanoyl-CoA <=> 1-hexadecanoyl-sn-glycerol 3-phosphate + CoA | cytosol | - | 0000000.0.peg.814 and 0000000.0.peg.844 | -
PEPGLY: Peptidoglycan subunit synthesis | Peptidoglycan polymer (n-1 subunits) + H+ + Undecaprenyl-diphospho-N-acetylmuramoyl-(N-acetylglucosamine)-L-ala-D-glu-meso-2,6-diaminopimeloyl-D-ala-D-ala => Peptidoglycan polymer (n subunits) + CO2 + Undecaprenyl diphosphate | cytosol | - | 0000000.0.peg.2531 | -
TDG3PACT: Tetradecanoyl-CoA(myristoyl)-glycerol-3-phosphate O-acyltransferase | Glycerol 3-phosphate + Tetradecanoyl-CoA (n-C14:0CoA) <=> 1-tetradecanoyl-sn-glycerol 3-phosphate + CoA | cytosol | - | 0000000.0.peg.814 and 0000000.0.peg.844 | -

Genes: 0000000.0.peg.2073, 0000000.0.peg.814, 0000000.0.peg.844, 0000000.0.peg.2531, 0000000.0.peg.1095, 0000000.0.peg.2088, 0000000.0.peg.680